merged_model_2293 (alyamahmoud/coinfection_modeling): Cysteine Metabolism
Organism: an organism or community that the file does not name
13 reactions and 26 genes.

reaction | equation | compartment | EC | gene rule | PMID
alanyl aminopeptidase (cys-gly) | Cys-Gly + H2O → L-Cysteine + Glycine | c vch | 3.4.11.2 | VC2279 or VC1494 or VC2500 or VC0755 | -
Cysteine Desulfhydrase | L-Cysteine + H2O → Hydrogen sulfide + Ammonium + Pyruvate | c vch | 4.1.99.1 | VCA0161 or VC1671 | -
cysteine synthase | O-Acetyl-L-serine + Hydrogen sulfide → Acetate + L-Cysteine + H+ | c vch | - | VC0968 or VC0537 or VC1061 | -
L-cysteine sulfinic acid desulfurase | 3-Sulfino-L-alanine + 2 H+ → L-Alanine + sulfur dioxide | c vch | 4.1.1.12 | VC2309 | -
3-mercaptopyruvate sulfurtransferase | Hydrogen cyanide + Mercaptopyruvate → H+ + Pyruvate + Thiocyanate | c vch | 2.8.1.2 | VCA0620 | -
Sulfate adenyltransferase | ATP + GTP + H2O + Sulfate → Adenosine 5'-phosphosulfate + GDP + Phosphate + Diphosphate | c vch | - | VC2559 and VC2560 | -
adenylyl-sulfate kinase | Adenosine 5'-phosphosulfate + ATP → ADP + H+ + 3'-Phosphoadenylyl sulfate | c vch | 2.7.1.25 | VC2558 | -
phosphoadenylyl-sulfate reductase (thioredoxin) | 3'-Phosphoadenylyl sulfate + Reduced thioredoxin → 2 H+ + Adenosine 3',5'-bisphosphate + Sulfite + Oxidized thioredoxin | c vch | 1.8.4.8 | (VC0386 and VCA0752) or (VC0386 and VC0306) | -
3',5'-bisphosphate nucleotidase | H2O + Adenosine 3',5'-bisphosphate → AMP + Phosphate | c vch | 3.1.3.7 | VC2722 | -
sulfite reductase (NADPH2) | 5 H+ + 3 NADPH + Sulfite → 3 H2O + Hydrogen sulfide + 3 NADP+ | c vch | 1.8.2.2 | VC0385 and VC0384 | -
phosphoadenylyl-sulfate reductase (glutaredoxin) | glutaredoxin (reduced) + 3'-Phosphoadenylyl sulfate → glutaredoxin (oxidized) + 2 H+ + Adenosine 3',5'-bisphosphate + Sulfite | c vch | 1.8.4.8 | (VC0386 and VC1146) or (VC0386 and VCA0992) or (VC0386 and VC2044) | -
serine O-acetyltransferase | Acetyl-CoA + L-Serine ⇌ O-Acetyl-L-serine + CoA | c vch | 2.3.1.30 | VC2649 or VC0919 or VC0923 | -
S-sulfo-L-cysteine sulfite lyase | S-Sulfo-L-cysteine + 2 Reduced glutathione → L-Cysteine + Oxidized glutathione + H+ + Sulfite | c vch | - | - | -